Organism: Bos taurus
Category: Metabolic

Summary:
A triglyceride (TG, triacylglycerol, TAG, or triacylglyceride) is an ester derived from glycerol and three fatty acids. Triglycerides are the main constituents of body fat in humans and other animals, as well as vegetable fat. They are also present in the blood to enable the bidirectional transference of adipose fat and blood glucose from the liver, and are a major component of human skin oils (Wikipedia). De novo biosynthesis of triglycerides is also known as the phosphatidic acid pathway, and it is mainly associated with the liver and adipose tissue. All membrane-localized enzymes are coloured dark green in the image. First, dihydroxyacetone phosphate (or glycerone phosphate) from glycolysis is used by the cytosolic enzyme glycerol-3-phosphate dehydrogenase [NAD(+)] to synthesize sn-glycerol 3-phosphate. Second, the mitochondrial outer membrane enzyme glycerol-3-phosphate acyltransferase esterifies an acyl-group to the sn-1 position of sn-glycerol 3-phosphate to form 1-acyl-sn-glycerol 3-phosphate (lysophosphatidic acid or LPA). The next three steps are localized to the endoplasmic reticulum membrane. The enzyme 1-acyl-sn-glycerol-3-phosphate acyltransferase converts LPA into phosphatidic acid (1,2-diacyl-sn-glycerol 3-phosphate) by esterifying an acyl-group to the sn-2 position of the glycerol backbone. Next, magnesium-dependent phosphatidate phosphatase catalyzes the conversion of phosphatidic acid into diacylglycerol. Last, the enzyme diacylglycerol O-acyltransferase synthesizes triacylglycerol from diacylglycerol and a fatty acyl-CoA.

Reactions:
1. NADH + Dihydroxyacetone phosphate + Hydrogen Ion => NAD + Glycerol 3-phosphate; catalyst: Glycerol-3-phosphate dehydrogenase [NAD(+)], cytoplasmic (GPD1)
2. Linoleoyl-CoA + Glycerol 3-phosphate => Coenzyme A + LPA(18:2(9Z,12Z)/0:0); catalyst: Dihydroxyacetone phosphate acyltransferase (GNPAT)
3. Transport: LPA(18:2(9Z,12Z)/0:0) [Mitochondrial Outer Membrane] => LPA(18:2(9Z,12Z)/0:0) [Endoplasmic Reticulum Membrane]
4. alpha-Linolenoyl-CoA + LPA(18:2(9Z,12Z)/0:0) => Coenzyme A + PA(18:2(9Z,12Z)/18:3(9Z,12Z,15Z)); catalyst: 1-acyl-sn-glycerol-3-phosphate acyltransferase alpha (AGPAT1)
5. PA(18:2(9Z,12Z)/18:3(9Z,12Z,15Z)) + Water => DG(18:2(9Z,12Z)/18:3(9Z,12Z,15Z)/0:0) + Phosphate; catalyst: Lipin 1 (LPIN1)
6. DG(18:2(9Z,12Z)/18:3(9Z,12Z,15Z)/0:0) + Stearidonoyl-CoA => Coenzyme A + TG(18:2(9Z,12Z)/18:3(9Z,12Z,15Z)/18:4(6Z,9Z,12Z,15Z)); catalyst: Diacylglycerol O-acyltransferase 1 (DGAT1)

Linked pathways:
Glycolysis via Dihydroxyacetone phosphate

Proteins:
Glycerol-3-phosphate dehydrogenase [NAD(+)], cytoplasmic (GPD1, Q5EA88); Dihydroxyacetone phosphate acyltransferase (GNPAT, A4IF87); Lipin 1 (LPIN1, E1BPE8); Diacylglycerol O-acyltransferase 1 (DGAT1, Q8MK44); 1-acyl-sn-glycerol-3-phosphate acyltransferase alpha (AGPAT1, Q95JH2)

Metabolites:
Coenzyme A; DG(18:2(9Z,12Z)/18:3(9Z,12Z,15Z)/0:0); Dihydroxyacetone phosphate; Glycerol 3-phosphate; Hydrogen Ion; LPA(18:2(9Z,12Z)/0:0); Linoleoyl-CoA; NAD; NADH; PA(18:2(9Z,12Z)/18:3(9Z,12Z,15Z)); Phosphate; Stearidonoyl-CoA; TG(18:2(9Z,12Z)/18:3(9Z,12Z,15Z)/18:4(6Z,9Z,12Z,15Z)); Water; alpha-Linolenoyl-CoA

Pathway: De Novo Triacylglycerol Biosynthesis TG(18:2(9Z,12Z)/18:3(9Z,12Z,15Z)/18:4(6Z,9Z,12Z,15Z)) (SMP0075422, PW076438)